Reactions with no subsystem in Bifidobacterium stellenboschense
Subsystem of 762211.0 (lanl/friendlyNets), a genome-scale metabolic model of Bifidobacterium stellenboschense. It holds 193 reactions and 166 genes.

reaction | equation | compartment | EC | gene rule | PMID
FACOAL160(ISO) | fa6 + ATP + CoA => AMP + fa6coa + PPi | cytosol | 6.2.1.3 | KFJ01214.1 or KFI92578.1 or KFJ01215.1 or KFI97390.1 | -
DNA replication | => DNA replication | cytosol | - | KFI97030.1 or (KFI98093.1 and KFJ01417.1 and (KFI96936.1 or KFI97846.1) and KFI94924.1 and KFJ01157.1 and KFJ01413.1 and KFI94472.1 and KFI97510.1 and KFJ01412.1 and KFJ01156.1 and KFJ01416.1 and KFI97786.1 and KFI98091.1 and KFI96996.1) or KFI99118.1 | -
biomass | 0.00719528 Siroheme + 0.00719528 Calomide + 0.00309563 glycerol teichoic acid (n=45), linked, unsubstituted + 0.0251172 Phosphatidylglycerol dioctadecanoyl + 0.00309563 Stearoyllipoteichoic acid (n=24), linked, unsubstituted + 0.00719528 Sulfate + 0.00309563 Stearoyllipoteichoic acid (n=24), linked, glucose substituted + 0.0251172 phosphatidylethanolamine dioctadecanoyl + 0.00719528 Fe2+ + 0.00719528 Heme + 0.0251172 Stearoylcardiolipin (B. subtilis) + 0.00309563 Stearoyllipoteichoic acid (n=24), linked, N-acetyl-D-glucosamine + 0.00309563 glycerol teichoic acid (n=45), linked, D-ala substituted + 0.00309563 tcam + 0.00719528 Ca2+ + 0.00719528 GSH + 0.00309563 Stearoyllipoteichoic acid (n=24), linked, D-alanine substituted + 0.00309563 glycerol teichoic acid (n=45), linked, glucose substituted + 0.0116907 dGTP + 0.00719528 S-Adenosyl-L-methionine + 0.409331 Glycine + 0.176189 L-Phenylalanine + RNA transcription + Protein biosynthesis + 0.161028 L-Proline + 0.00719528 Mn2+ + 0.00719528 Tetrahydrofolate + 0.00719528 FAD + 0.0544956 L-Tryptophan + 0.0151845 TTP + 0.0424026 GTP + 0.11104 L-Tyrosine + 0.186842 L-Threonine + 0.267561 L-Alanine + 0.0261242 CTP + 0.261005 L-Glutamine + 41.2914 ATP + 0.00719528 NADP + 0.056954 L-Cysteine + 0.00719528 BIOT + 0.193398 L-Arginine + 0.00719528 Putrescine + 0.34746 L-Leucine + 0.00719528 UDP-N-acetylglucosamine + 0.00719528 CoA + 0.00719528 ACP + 0.00719528 Spermidine + 0.148326 L-Aspartate + 0.00719528 TPP + 0.00719528 Mg + 0.00309563 Bactoprenyl diphosphate + 0.00719528 NAD + DNA replication + 0.261005 L-Glutamate + 0.00309563 Peptidoglycan polymer (n subunits) + 0.0151845 dATP + 0.00719528 FMN + 0.00719528 K+ + 0.216753 L-Serine + 0.00719528 Zn2+ + 0.00719528 Menaquinone 8 + 0.307716 L-Valine + 0.148326 L-Asparagine + 41.257 H+ + 0.0819482 L-Histidine + 0.113498 L-Methionine + 0.00719528 Cl- + 0.0116907 dCTP + 0.00719528 Riboflavin + 0.270429 L-Isoleucine + 0.0282247 UTP + 0.00719528 5-Methyltetrahydrofolate + 0.00719528 fe3 + 0.323695 L-Lysine + 0.00719528 10-Formyltetrahydrofolate + 0.00719528 Ubiquinone-8 + 0.00719528 Co2+ + 0.00719528 Cu2+ + 0.00719528 Pyridoxal phosphate + 0.00719528 2-Demethylmenaquinone 8 => 0.00719528 Cobinamide + 0.00719528 Dimethylbenzimidazole + Biomass + 41.2498 Phosphate + 0.00719528 apo-ACP + 41.257 ADP + 0.0123825 Peptidoglycan polymer (n-1 subunits) + 45.354 H2O + 0.184897 PPi | cytosol | - | - | -
Peptidoglycan subunit synthesis | Peptidoglycan polymer (n-1 subunits) + Undecaprenyl-diphospho-N-acetylmuramoyl--N-acetylglucosamine-L-ala-D-glu-meso-2-6-diaminopimeloyl-D-ala-D-ala <=> Bactoprenyl diphosphate + Peptidoglycan polymer (n subunits) | cytosol | - | KFI91137.1 or KFJ00030.1 | -
Teichoic acid (glucose substituted) export | Prenol-45n teichoic acid-glucose substituted + Peptidoglycan polymer (n-1 subunits) => H+ + Undecaprenylphosphate + glycerol teichoic acid (n=45), linked, glucose substituted | cytosol | 3.6.3.40 | - | -
Teichoic acid (unsubstituted) export | Prenol-45n teichoic acid + Peptidoglycan polymer (n-1 subunits) => H+ + Undecaprenylphosphate + glycerol teichoic acid (n=45), linked, unsubstituted | cytosol | 3.6.3.40 | - | -
Teichoic acid (D-alanine substituted) export | Prenol-45n teichoic acid-alanine substituted + Peptidoglycan polymer (n-1 subunits) => H+ + Undecaprenylphosphate + glycerol teichoic acid (n=45), linked, D-ala substituted | cytosol | 3.6.3.40 | - | -
aminopeptidase | gly-asp-L + H2O <=> Glycine + L-Aspartate | cytosol | 3.4.13.18 | KFI96115.1 or KFJ00072.1 or KFI99123.1 or KFI99123.1 | -
Gly-Phe aminopeptidase | Gly-Phe + H2O <=> L-Phenylalanine + Glycine | cytosol | 3.4.11.2 | KFI96115.1 or KFJ00072.1 or KFI99123.1 or KFI99123.1 | -
aminopeptidase | H2O + L-alanylglycine <=> L-Alanine + Glycine | cytosol | 3.4.13.18 | KFI96115.1 or KFJ00072.1 or KFI99123.1 or KFI99123.1 | -
Gly-Try aminopeptidase | Gly-Tyr + H2O <=> Glycine + L-Tyrosine | cytosol | 3.4.11.2 | KFI96115.1 or KFJ00072.1 or KFI99123.1 or KFI99123.1 | -
aminopeptidase | Gly-Gln + H2O <=> Glycine + L-Glutamine | cytosol | 3.4.13.18 | KFI96115.1 or KFJ00072.1 or KFI99123.1 or KFI99123.1 | -
Gly-Cys aminopeptidase | Gly-Cys + H2O <=> Glycine + L-Cysteine | cytosol | 3.4.11.2 | KFI96115.1 or KFJ00072.1 or KFI99123.1 or KFI99123.1 | -
methionyl aminopeptidase | gly-glu-L + H2O <=> L-Glutamate + Glycine | cytosol | - | KFI96115.1 or KFJ00072.1 or KFI99123.1 or KFI99123.1 | -
10-Formyltetrahydrofolate:L-glutamate ligase (ADP-forming) | 10-Formyltetrahydrofolate + ATP + L-Glutamate => Phosphate + 10-Formyl-THF-L-glutamate + ADP + H+ | cytosol | 6.3.2.12, 6.3.2.17 | KFI97787.1 and KFI97787.1 | -
methionyl aminopeptidase | H2O + ala-L-glu-L <=> L-Glutamate + L-Alanine | cytosol | - | KFI96115.1 or KFJ00072.1 or KFI99123.1 or KFI99123.1 | -
methionyl aminopeptidase | H2O + ala-L-Thr-L <=> L-Threonine + L-Alanine | cytosol | - | KFI96115.1 or KFJ00072.1 or KFI99123.1 or KFI99123.1 | -
aminopeptidase | Ala-Gln + H2O <=> L-Alanine + L-Glutamine | cytosol | 3.4.13.18 | KFI96115.1 or KFJ00072.1 or KFI99123.1 or KFI99123.1 | -
aminopeptidase | H2O + ala-L-asp-L <=> L-Alanine + L-Aspartate | cytosol | 3.4.13.18 | KFI96115.1 or KFJ00072.1 or KFI99123.1 or KFI99123.1 | -
aminopeptidase | Ala-His + H2O <=> L-Alanine + L-Histidine | cytosol | 3.4.13.18 | KFI96115.1 or KFJ00072.1 or KFI99123.1 or KFI99123.1 | -
methionyl aminopeptidase | met-L-ala-L + H2O + H+ <=> L-Alanine + L-Methionine | cytosol | - | KFI96115.1 or KFJ00072.1 or KFI99123.1 or KFI99123.1 | -
aminopeptidase | H2O + Gly-Met <=> Glycine + L-Methionine | cytosol | 3.4.13.18 | KFI96115.1 or KFJ00072.1 or KFI99123.1 or KFI99123.1 | -
Gly-Leu aminopeptidase | Gly-Leu + H2O <=> Glycine + L-Leucine | cytosol | 3.4.11.2 | KFI96115.1 or KFJ00072.1 or KFI99123.1 or KFI99123.1 | -
methionyl aminopeptidase | H2O + gly-asn-L <=> Glycine + L-Asparagine | cytosol | - | KFI96115.1 or KFJ00072.1 or KFI99123.1 or KFI99123.1 | -
Lysophospholipase L1 (2-acylglycerophosphoethanolamine, n-C16:1) (periplasm) | 1-Acyl-sn-glycero-3-phosphoethanolamine hexadec-9-enoyl + H2O <=> Glycerophosphoethanolamine + hexadecenoate + H+ | cytosol | 3.1.1.5 | KFI95673.1 | -
Lysophospholipase L2 (2-acylglycerophosphoethanolamine, n-C12:0) | 2-Acyl-sn-glycero-3-phosphoethanolamine dodecanoyl + H2O <=> H+ + Glycerophosphoethanolamine + ddca | cytosol | 3.1.1.5 | KFI95673.1 | -
Lysophospholipase L1 (2-acylglycerophosphoethanolamine, n-C18:1) (periplasm) | L-2-Lysophosphatidylethanolamine + H2O <=> H+ + Glycerophosphoethanolamine + octadecenoate | cytosol | 3.1.1.5 | KFI95673.1 | -
Lysophospholipase L2 (2-acylglycerophosphoethanolamine, n-C16:0) | 2-Acyl-sn-glycero-3-phosphoethanolamine (n-C16:0) + H2O <=> Palmitate + H+ + Glycerophosphoethanolamine | cytosol | 3.1.1.5 | KFI95673.1 | -
Lysophospholipase L1 (2-acylglycerophosphotidate, n-C16:0) (periplasm) | 1-hexadecanoyl-sn-glycerol 3-phosphate + H2O <=> 2 H+ + Glycerol-3-phosphate + Palmitate | cytosol | 3.1.1.5 | KFI95673.1 | -
isopentadecanoyl-CDPdiacylglycerol:sn-glycerol-3-phosphate 3-phosphatidyltransferase | Glycerol-3-phosphate + CDP-1,2-diisopentadecanoylglycerol <=> Diisopentadecanoylphosphatidylglycerophosphate + CMP | cytosol | 2.7.8.5 | KFI95439.1 | -
Lysophospholipase L2 (2-acylglycerophosphotidate, n-C12:0) | 2-dodecanoyl-sn-glycerol 3-phosphate + H2O <=> ddca + 2 H+ + Glycerol-3-phosphate | cytosol | 3.1.1.5 | KFI95673.1 | -
Lysophospholipase L1 (2-acylglycerophosphotidate, n-C12:0) (periplasm) | 1-dodecanoyl-sn-glycerol 3-phosphate + H2O <=> H+ + Glycerol-3-phosphate + ddca | cytosol | 3.1.1.5 | KFI95673.1 | -
Lysophospholipase L2 (2-acylglycerophosphotidate, n-C18:1) | 2-octadec-11-enoyl-sn-glycerol 3-phosphate + H2O <=> octadecenoate + 2 H+ + Glycerol-3-phosphate | cytosol | 3.1.1.5 | KFI95673.1 | -
Lysophospholipase L1 (2-acylglycerophosphotidate, n-C18:1) (periplasm) | 1-octadec-11-enoyl-sn-glycerol 3-phosphate + H2O <=> 2 H+ + Glycerol-3-phosphate + octadecenoate | cytosol | 3.1.1.5 | KFI95673.1 | -
anteisopentadecanoyl-CDPdiacylglycerol:sn-glycerol-3-phosphate 3-phosphatidyltransferase | CDP-1,2-dianteisopentadecanoylglycerol + Glycerol-3-phosphate <=> Dianteisopentadecanoylphosphatidylglycerophosphate + CMP | cytosol | 2.7.8.5 | KFI95439.1 | -
Phosphatidylglycerol synthase (n-C16:0) | CDP-1,2-dihexadecanoylglycerol + Glycerol-3-phosphate <=> Phosphatidylglycerophosphate dihexadecanoyl + CMP | cytosol | 2.7.8.5 | KFI95439.1 | -
Phosphatidylglycerol synthase (n-C18:1) | CDP-1,2-dioctadec-11-enoylglycerol + Glycerol-3-phosphate <=> Phosphatidylglycerophosphate dioctadec-11-enoyl + CMP | cytosol | 2.7.8.5 | KFI95439.1 | -
Lysophospholipase L2 (2-acylglycerophosphotidate, n-C18:0) | 2-octadecanoyl-sn-glycerol 3-phosphate + H2O <=> ocdca + 2 H+ + Glycerol-3-phosphate | cytosol | 3.1.1.5 | KFI95673.1 | -
Lysophospholipase L1 (2-acylglycerophosphotidate, n-C18:0) (periplasm) | 1-octadecanoyl-sn-glycerol 3-phosphate + H2O <=> H+ + Glycerol-3-phosphate + ocdca | cytosol | 3.1.1.5 | KFI95673.1 | -
isohexadecanoyl-CDPdiacylglycerol:sn-glycerol-3-phosphate 3-phosphatidyltransferase | Glycerol-3-phosphate + CDP-1,2-diisohexadecanoylglycerol <=> Diisohexadecanoylphosphatidylglycerophosphate + CMP | cytosol | 2.7.8.5 | KFI95439.1 | -
Lysophospholipase L2 (2-acylglycerophosphotidate, n-C16:1) | 2-hexadec-9-enoyl-sn-glycerol 3-phosphate + H2O <=> 2 H+ + Glycerol-3-phosphate + hexadecenoate | cytosol | 3.1.1.5 | KFI95673.1 | -
Phosphatidylglycerol synthase (n-C18:0) | Glycerol-3-phosphate + CDP-1,2-dioctadecanoylglycerol <=> Phosphatidylglycerophosphate dioctadecanoyl + CMP | cytosol | 2.7.8.5 | KFI95439.1 | -
phosphatidylglycerol phosphate phosphatase (n-C18:0) | H2O + Phosphatidylglycerophosphate dioctadecanoyl => Phosphate + H+ + Phosphatidylglycerol dioctadecanoyl | cytosol | 3.1.3.27 | - | -
stearoyl-cardiolipin synthase | 2 Phosphatidylglycerol dioctadecanoyl => Glycerol + Stearoylcardiolipin (B. subtilis) | cytosol | - | - | -
Lysophospholipase L2 (2-acylglycerophosphotidate, n-C16:0) | 2-hexadecanoyl-sn-glycerol 3-phosphate + H2O <=> 2 H+ + Glycerol-3-phosphate + Palmitate | cytosol | 3.1.1.5 | KFI95673.1 | -
Phosphatidylglycerol synthase (n-C14:1) | Glycerol-3-phosphate + CDP-1,2-ditetradec-7-enoylglycerol <=> Phosphatidylglycerophosphate ditetradec-7-enoyl + CMP | cytosol | 2.7.8.5 | KFI95439.1 | -
Lysophospholipase L2 (2-acylglycerophosphotidate, n-C14:0) | 2-tetradecanoyl-sn-glycerol 3-phosphate + H2O <=> 2 H+ + Glycerol-3-phosphate + Myristic acid | cytosol | 3.1.1.5 | KFI95673.1 | -
Glycerophosphodiester phosphodiesterase (Glycerophosphoserine) | Glycerophosphoserine + H2O <=> L-Serine + H+ + Glycerol-3-phosphate | cytosol | 3.1.4.46 | KFI97060.1 | -
L-Serine hydro-lyase (adding homocysteine) | L-Serine + Homocysteine <=> Cystathionine + H2O | cytosol | 4.2.1.22 | KFI99109.1 | -
Cystathionine L-homocysteine-lyase (deaminating) | H2O + Cystathionine => NH3 + Pyruvate + Homocysteine | cytosol | 4.4.1.8 | KFI97034.1 | -
UTP:pyruvate 2-O-phosphotransferase | UTP + Pyruvate => UDP + Phosphoenolpyruvate + H+ | cytosol | 2.7.1.40 | KFJ01015.1 | -
CTP:pyruvate 2-O-phosphotransferase | Pyruvate + CTP => Phosphoenolpyruvate + H+ + CDP | cytosol | 2.7.1.40 | KFJ01015.1 | -
Phosphatidylserine syntase (n-C18:0) | L-Serine + CDP-1,2-dioctadecanoylglycerol => CMP + 2 H+ + phosphatidylserine dioctadecanoyl | cytosol | 2.7.8.8 | - | -
Phosphatidylserine decarboxylase (n-C18:0) | phosphatidylserine dioctadecanoyl + 2 H+ => CO2 + phosphatidylethanolamine dioctadecanoyl | cytosol | 4.1.1.65 | - | -
anteisoheptadecanoyl-CDPdiacylglycerol:sn-glycerol-3-phosphate 3-phosphatidyltransferase | Glycerol-3-phosphate + CDP-1,2-dianteisoheptadecanoylglycerol <=> Dianteisoheptadecanoylphosphatidylglycerophosphate + CMP | cytosol | 2.7.8.5 | KFI95439.1 | -
Phosphatidylglycerol synthase (n-C14:0) | CDP-1,2-ditetradecanoylglycerol + Glycerol-3-phosphate <=> Phosphatidylglycerophosphate ditetradecanoyl + CMP | cytosol | 2.7.8.5 | KFI95439.1 | -
isoheptadecanoyl-CDPdiacylglycerol:sn-glycerol-3-phosphate 3-phosphatidyltransferase | CDP-1,2-diisoheptadecanoylglycerol + Glycerol-3-phosphate <=> Diisoheptadecanoylphosphatidylglycerophosphate + CMP | cytosol | 2.7.8.5 | KFI95439.1 | -
Lysophospholipase L1 (2-acylglycerophosphotidate, n-C16:1) (periplasm) | 1-hexadec-9-enoyl-sn-glycerol 3-phosphate + H2O <=> 2 H+ + Glycerol-3-phosphate + hexadecenoate | cytosol | 3.1.1.5 | KFI95673.1 | -
isotetradecanoyl-CDPdiacylglycerol:sn-glycerol-3-phosphate 3-phosphatidyltransferase | Glycerol-3-phosphate + CDP-1,2-diisotetradecanoylglycerol <=> Diisotetradecanoylphosphatidylglycerophosphate + CMP | cytosol | 2.7.8.5 | KFI95439.1 | -
Lysophospholipase L1 (2-acylglycerophosphotidate, n-C14:0) (periplasm) | H2O + 1-tetradecanoyl-sn-glycerol 3-phosphate <=> H+ + Glycerol-3-phosphate + Myristic acid | cytosol | 3.1.1.5 | KFI95673.1 | -
Phosphatidylglycerol synthase (n-C12:0) | Glycerol-3-phosphate + CDP-1,2-didodecanoylglycerol <=> Phosphatidylglycerophosphate didodecanoyl + CMP | cytosol | 2.7.8.5 | KFI95439.1 | -
Phosphatidylglycerol synthase (n-C16:1) | Glycerol-3-phosphate + CDP-1,2-dihexadec-9-enoylglycerol <=> Phosphatidylglycerophosphate dihexadec-9-enoyl + CMP | cytosol | 2.7.8.5 | KFI95439.1 | -
Lysophospholipase L2 (2-acylglycerophosphoethanolamine, n-C14:0) | 2-Acyl-sn-glycero-3-phosphoethanolamine tetradecanoyl + H2O <=> Myristic acid + H+ + Glycerophosphoethanolamine | cytosol | 3.1.1.5 | KFI95673.1 | -
Lysophospholipase L2 (2-acylglycerophosphoethanolamine, n-C18:1) | 2-Acyl-sn-glycero-3-phosphoethanolamine octadec-11-enoyl + H2O <=> H+ + Glycerophosphoethanolamine + octadecenoate | cytosol | 3.1.1.5 | KFI95673.1 | -
Lysophospholipase L2 (2-acylglycerophosphoethanolamine, n-C18:0) | 2-Acyl-sn-glycero-3-phosphoethanolamine (n-C18:0) + H2O <=> H+ + Glycerophosphoethanolamine + ocdca | cytosol | 3.1.1.5 | KFI95673.1 | -
Lysophospholipase L1 (2-acylglycerophosphoethanolamine, n-C14:0) (periplasm) | 1-Acyl-sn-glycero-3-phosphoethanolamine tetradecanoyl + H2O <=> H+ + Glycerophosphoethanolamine + Myristic acid | cytosol | 3.1.1.5 | KFI95673.1 | -
Lysophospholipase L1 (2-acylglycerophosphoethanolamine, n-C12:0) (periplasm) | 1-Acyl-sn-glycero-3-phosphoethanolamine dodecanoyl + H2O <=> H+ + Glycerophosphoethanolamine + ddca | cytosol | 3.1.1.5 | KFI95673.1 | -
Lysophospholipase L1 (2-acylglycerophosphoethanolamine, n-C16:0) (periplasm) | 1-Acyl-sn-glycero-3-phosphoethanolamine hexadecanoyl + H2O <=> H+ + Palmitate + Glycerophosphoethanolamine | cytosol | 3.1.1.5 | KFI95673.1 | -
Lysophospholipase L1 (2-acylglycerophosphoglycerol, n-C16:0) (periplasm) | 1-Acyl-sn-glycero-3-phosphoglycerol hexadecanoyl + H2O <=> H+ + Palmitate + Glycerophosphoglycerol | cytosol | 3.1.1.5 | KFI95673.1 | -
Lysophospholipase L2 (2-acylglycerophosphoglycerol, n-C16:0) | 2-Acyl-sn-glycero-3-phosphoglycerol hexadecanoyl + H2O <=> H+ + Palmitate + Glycerophosphoglycerol | cytosol | 3.1.1.5 | KFI95673.1 | -
Glycerophosphodiester phosphodiesterase (Glycerophosphoglycerol) | Glycerophosphoglycerol + H2O => Glycerol + H+ + Glycerol-3-phosphate | cytosol | 3.1.4.46 | KFI97060.1 | -
Lysophospholipase L1 (2-acylglycerophosphoglycerol, n-C16:1) (periplasm) | 1-Acyl-sn-glycero-3-phosphoglycerol hexadec-9-enoyl + H2O <=> H+ + Glycerophosphoglycerol + hexadecenoate | cytosol | 3.1.1.5 | KFI95673.1 | -
Lysophospholipase L2 (2-acylglycerophosphoglycerol, n-C12:0) | 2-Acyl-sn-glycero-3-phosphoglycerol dodecanoyl + H2O <=> H+ + ddca + Glycerophosphoglycerol | cytosol | 3.1.1.5 | KFI95673.1 | -
Lysophospholipase L1 (2-acylglycerophosphoglycerol, n-C12:0) (periplasm) | 1-Acyl-sn-glycero-3-phosphoglycerol dodecanoyl + H2O <=> H+ + ddca + Glycerophosphoglycerol | cytosol | 3.1.1.5 | KFI95673.1 | -
Lysophospholipase L1 (2-acylglycerophosphoglycerol, n-C18:0) (periplasm) | 1-Acyl-sn-glycero-3-phosphoglycerol octadecanoyl + H2O <=> H+ + ocdca + Glycerophosphoglycerol | cytosol | 3.1.1.5 | KFI95673.1 | -
Lysophospholipase L2 (2-acylglycerophosphoglycerol, n-C18:0) | 2-Acyl-sn-glycero-3-phosphoglycerol octadecanoyl + H2O <=> H+ + ocdca + Glycerophosphoglycerol | cytosol | 3.1.1.5 | KFI95673.1 | -
Lysophospholipase L1 (2-acylglycerophosphoglycerol, n-C14:1) (periplasm) | 1-Acyl-sn-glycero-3-phosphoglycerol tetradec-7-enoyl + H2O <=> H+ + Glycerophosphoglycerol + tetradecenoate | cytosol | 3.1.1.5 | KFI95673.1 | -
Lysophospholipase L2 (2-acylglycerophosphoglycerol, n-C14:0) | 2-Acyl-sn-glycero-3-phosphoglycerol tetradecanoyl + H2O <=> H+ + Glycerophosphoglycerol + Myristic acid | cytosol | 3.1.1.5 | KFI95673.1 | -
Lysophospholipase L2 (2-acylglycerophosphoglycerol, n-C18:1) | 2-Acyl-sn-glycero-3-phosphoglycerol octadec-11-enoyl + H2O <=> H+ + Glycerophosphoglycerol + octadecenoate | cytosol | 3.1.1.5 | KFI95673.1 | -
Lysophospholipase L1 (2-acylglycerophosphoglycerol, n-C14:0) (periplasm) | 1-Acyl-sn-glycero-3-phosphoglycerol tetradecanoyl + H2O <=> H+ + Glycerophosphoglycerol + Myristic acid | cytosol | 3.1.1.5 | KFI95673.1 | -
Lysophospholipase L1 (2-acylglycerophosphoglycerol, n-C18:1) (periplasm) | 1-Acyl-sn-glycero-3-phosphoglycerol octadec-11-enoyl + H2O <=> H+ + Glycerophosphoglycerol + octadecenoate | cytosol | 3.1.1.5 | KFI95673.1 | -
Lysophospholipase L2 (2-acylglycerophosphoglycerol, n-C16:1) | 2-Acyl-sn-glycero-3-phosphoglycerol hexadec-9-enoyl + H2O <=> H+ + Glycerophosphoglycerol + hexadecenoate | cytosol | 3.1.1.5 | KFI95673.1 | -
fatty-acid--CoA ligase (hexadecenoate), peroxisomal | ATP + CoA + hexadecenoate => Hexadecenoyl-CoA + PPi + AMP | cytosol | - | KFJ01214.1 or KFI92578.1 or KFJ01215.1 or KFI97390.1 | -
Lysophospholipase L2 (2-acylglycerophosphoethanolamine, n-C16:1) | 2-Acyl-sn-glycero-3-phosphoethanolamine hexadec-9-enoyl + H2O <=> H+ + Glycerophosphoethanolamine + hexadecenoate | cytosol | 3.1.1.5 | KFI95673.1 | -
Lysophospholipase L1 (2-acylglycerophosphoethanolamine, n-C14:1) (periplasm) | 1-Acyl-sn-glycero-3-phosphoethanolamine tetradec-7-enoyl + H2O <=> H+ + Glycerophosphoethanolamine + tetradecenoate | cytosol | 3.1.1.5 | KFI95673.1 | -
fatty-acid--CoA ligase (octadecenoate) | ATP + CoA + octadecenoate => Octadecenoyl-CoA + PPi + AMP | cytosol | - | KFJ01214.1 or KFI92578.1 or KFJ01215.1 or KFI97390.1 | -
1-tetradecanoyl-sn-glycerol 3-phosphate O-acyltransferase (n-C14:0) | Myristoyl-ACP + 1-tetradecanoyl-sn-glycerol 3-phosphate + H+ => ACP + 1,2-ditetradecanoyl-sn-glycerol 3-phosphate | cytosol | 2.3.1.51 | KFI98058.1 or KFI92010.1 | -
CDP-diacylglycerol synthetase (n-C14:0) | CTP + 1,2-ditetradecanoyl-sn-glycerol 3-phosphate => PPi + H+ + CDP-1,2-ditetradecanoylglycerol | cytosol | 2.7.7.41 | KFI97397.1 | -
isohexadecanoyl-phosphatidate cytidylyltransferase | 1,2-diisohexadecanoyl-sn-glycerol 3-phosphate + CTP => CDP-1,2-diisohexadecanoylglycerol + PPi + H+ | cytosol | 2.7.7.41 | KFI97397.1 | -
Lactose galactohydrolase | LACT + H2O <=> Galactose + D-Glucose | cytosol | 3.2.1.108, 3.2.1.23 | KFI96106.1 or KFI91924.1 or KFI98699.1 or KFJ01404.1 | -
Maltodextrin glucosidase (maltopentaose) | Maltopentaose + H2O <=> Maltotetraose + D-Glucose | cytosol | - | KFI92960.1 or KFI95765.1 | -
Maltodextrin glucosidase (maltohexaose) | H2O + Maltohexaose <=> D-Glucose + Maltopentaose | cytosol | - | KFI92960.1 or KFI95765.1 | -
Maltodextrin glucosidase (maltotetraose) | H2O + Maltotetraose <=> D-Glucose + Amylotriose | cytosol | - | KFJ01467.1 | -
D-glucose aldose-ketose-isomerase | D-Glucose <=> D-Fructose | cytosol | 5.3.1.5 | KFI95717.1 | -
Maltodextrin glucosidase (maltoheptaose) | Maltoheptaose + H2O <=> D-Glucose + Maltohexaose | cytosol | - | KFJ01467.1 | -
Amylomaltase (maltohexaose) | Maltose + Maltohexaose <=> D-Glucose + Maltoheptaose | cytosol | 2.4.1.25 | KFI92968.1 or KFI98623.1 | -
Maltodextrin phosphorylase (maltohexaose) | Phosphate + Maltohexaose <=> Glucose-1-phosphate + Maltopentaose | cytosol | - | KFI95658.1 | -
Maltodextrin phosphorylase (maltopentaose) | Phosphate + Maltopentaose <=> Glucose-1-phosphate + Maltotetraose | cytosol | - | KFI95658.1 | -
1,4-alpha-glucan-branching enzyme | Glycogen + Phosphate <=> glycogen(n-1) + Glucose-1-phosphate | cytosol | - | KFI95658.1 | -
Methyltransferase | S-Adenosyl-L-methionine + Tetrahydropteroyltri-L-glutamate => S-Adenosyl-homocysteine + 5-Methyltetrahydropteroyltri-L-glutamate + H+ | cytosol | 2.1.1.- | KFI97339.1 | -
S-adenosyl-L-methionine:(E)-prop-1-ene-1,2,3-tricarboxylate 2'-O-methyltransferase | trans-Aconitate + S-Adenosyl-L-methionine <=> (E)-3-(Methoxycarbonyl)pent-2-enedioate + S-Adenosyl-homocysteine | cytosol | 2.1.1.144 | KFI97553.1 | -
CDP-diacylglycerol synthetase (n-C14:1) | 1,2-ditetradec-7-enoyl-sn-glycerol 3-phosphate + CTP => CDP-1,2-ditetradec-7-enoylglycerol + PPi + H+ | cytosol | 2.7.7.41 | KFI97397.1 | -
dihydroorotic acid (menaquinone-8) | S-Dihydroorotate + Menaquinone 8 => Orotate + Menaquinol 8 | cytosol | 1.3.3.1 | KFI98061.1 | -
NAD kinase (dTTP) | TTP + NAD => dTDP + NADP + H+ | cytosol | 2.7.1.23 | KFJ00946.1 | -
methionyl aminopeptidase | gly-pro-L + H2O => Glycine + L-Proline | cytosol | - | KFI96115.1 or KFJ00072.1 or KFI99123.1 or KFI99123.1 | -
FACOAL150(anteiso) | fa4 + ATP + CoA => fa4coa + PPi + AMP | cytosol | 6.2.1.3 | KFJ01214.1 or KFI92578.1 or KFJ01215.1 or KFI97390.1 | -
isotetradecanoyl-phosphatidate cytidylyltransferase | 1,2-diisotetradecanoyl-sn-glycerol 3-phosphate + CTP => CDP-1,2-diisotetradecanoylglycerol + PPi + H+ | cytosol | 2.7.7.41 | KFI97397.1 | -
lactate oxidation | L-Lactate + Ubiquinone-8 => Ubiquinol-8 + Pyruvate | cytosol | 1.1.2.3 | KFI97886.1 or KFJ01188.1 or KFI97552.1 | -
Undecaprenyl-diphospho-N-acetylmuramoyl-(N-acetylglucosamine)- | Undecaprenyl-diphospho-N-acetylmuramoyl-(N-acetylglucosamine)-L-alanyl-D-glutamyl-L-lysyl-D-alanyl-D-alanine + ATP + NH3 => Undecaprenyl-diphospho-N-acetylmuramoyl-(N-acetylglucosamine)-L-alanyl-D-glutaminyl-L-lysyl-D-alanyl-D-alanine + ADP + Phosphate + H+ | cytosol | 6.3.1.2 | KFI97159.1 or KFJ00888.1 | -
Isomaltose 6-alpha-D-glucanohydrolase | Brachiose + H2O => 2 D-Glucose | cytosol | 3.2.1.10 | KFJ01467.1 | -
RNA transcription | => RNA transcription | cytosol | - | (KFJ01290.1 or KFJ01289.1) and KFJ01419.1 and KFI94281.1 and KFI92093.1 and KFI98008.1 and (KFJ01290.1 or KFJ01289.1) and KFI97068.1 | -
murein D,D-carboxypeptidase (murein5p4p) (periplasm) | two linked disacharide pentapeptide and tetrapeptide murein units (uncrosslinked, middle of chain) + H2O <=> D-Alanine + two linked disacharide tetrapeptide murein units (uncrosslinked, middle of chain) | cytosol | 3.4.16.4 | KFJ01305.1 or KFI97524.1 | -
murein D,D-carboxypeptidase (murein5px4p) (periplasm) | two disacharide linked murein units, pentapeptide crosslinked tetrapeptide (A2pm->D-ala) (middle of chain) + H2O <=> D-Alanine + two disacharide linked murein units, tetrapeptide corsslinked tetrapeptide (A2pm->D-ala) (middle of chain) | cytosol | 3.4.16.4 | KFJ01305.1 or KFI97524.1 | -
D-alanine-poly(phosphoribitol) ligase | 45 ATP + 45 D-Alanine + Prenol-45n teichoic acid => Prenol-45n teichoic acid-alanine substituted + 45 PPi + 45 AMP + 90 H+ | cytosol | 6.1.1.13 | - | -
stearoyl-lipoteichoic acid synthesis (n=24), unlinked, D-alanine substituted | 24 ATP + 24 D-Alanine + Stearoyllipoteichoic acid (n=24), linked, unsubstituted => 24 PPi + 24 AMP + 48 H+ + Stearoyllipoteichoic acid (n=24), linked, D-alanine substituted | cytosol | - | - | -
murein D,D-endopeptidase (murein4px4p) (periplasm) | two disacharide linked murein units, tetrapeptide corsslinked tetrapeptide (A2pm->D-ala) (middle of chain) + H2O <=> two linked disacharide tetrapeptide murein units (uncrosslinked, middle of chain) | cytosol | - | KFJ01305.1 or KFI97524.1 | -
Lysophospholipase L1 (2-acylglycerophosphotidate, n-C14:1) (periplasm) | 1-tetradec-7-enoyl-sn-glycerol 3-phosphate + H2O => tetradecenoate + 2 H+ + Glycerol-3-phosphate | cytosol | 3.1.1.5 | KFI95673.1 | -
CDP-diacylglycerol synthetase (n-C12:0) | 1,2-didodecanoyl-sn-glycerol 3-phosphate + CTP => CDP-1,2-didodecanoylglycerol + PPi + H+ | cytosol | 2.7.7.41 | KFI97397.1 | -
aldehyde dehydrogenase (aminoacetaldehyde, NAD) | Aminoacetaldehyde + H2O + NAD => NADH + Glycine + 2 H+ | cytosol | - | KFI98791.1 or KFI97486.1 | -
aminopeptidase | Ala-Leu + H2O => L-Alanine + L-Leucine | cytosol | 3.4.13.18 | KFI96115.1 or KFJ00072.1 or KFI99123.1 or KFI99123.1 | -
FACOAL170(anteiso) | fa12 + ATP + CoA => fa12coa + PPi + AMP | cytosol | 6.2.1.3 | KFJ01214.1 or KFI92578.1 or KFJ01215.1 or KFI97390.1 | -
Protein biosynthesis | => Protein biosynthesis | cytosol | - | (KFI94899.1 and KFI97981.1 and KFI95735.1 and KFI96937.1 and KFI94271.1 and KFI98600.1 and KFI98031.1 and KFI98706.1 and KFI98016.1 and KFI98018.1 and KFI97392.1 and KFI98021.1 and KFJ01153.1 and KFI97501.1 and KFI98010.1 and KFI98625.1 and KFI98027.1 and KFI94282.1 and KFJ01152.1 and KFI98030.1 and KFI98035.1 and KFI96946.1 and KFI98624.1 and KFI98034.1 and KFI96961.1 and KFJ00939.1 and KFI98687.1 and KFI98024.1 and KFI96947.1 and KFJ01418.1 and KFI96938.1 and KFI95655.1 and KFI98032.1 and KFI96945.1 and KFI98022.1 and KFI99080.1 and KFI98015.1 and KFI93307.1 and KFI98033.1 and KFJ01343.1 and KFI98613.1 and KFI97364.1 and KFI98028.1 and KFI94474.1 and KFJ01229.1 and KFI98025.1 and KFI94268.1 and KFI98718.1 and KFI98019.1 and KFI98020.1 and KFI96935.1 and KFI98011.1 and KFI98809.1 and KFJ00900.1 and KFI97301.1 and KFI98017.1 and KFI98007.1 and KFI97360.1 and KFI98071.1 and KFJ00046.1 and KFI95753.1 and KFI98808.1 and KFJ00899.1 and KFI98009.1 and KFI98029.1 and KFI97992.1 and KFI98026.1 and KFI98705.1 and KFI98023.1) or KFI98601.1 or KFJ01219.1 or KFI98717.1 | -
fatty-acid-CoA thioesterase (tetradecenoate) | Tetradecenoyl-CoA + H2O => CoA + 2 H+ + tetradecenoate | cytosol | - | KFJ00036.1 | -
polyphosphate kinase | ATP + Phosphate <=> ADP + PPi | cytosol | 2.7.4.1 | KFI96988.1 | -
dTDP-6-deoxy-L-mannose:NADP+ 4-oxidoreductase | GDP-L-rhamnose + NADP <=> GDP-4-oxo-L-rhamnose + NADPH + H+ | cytosol | 1.1.1.133 | KFI96909.1 | -
Octodecanoyl-ACP:NADP+ oxidoreductase (A-specific) | trans-Octodec-2-enoyl-ACP + NADPH + H+ => Octodecanoyl-ACP + NADP | cytosol | 1.3.1.0 | KFI97293.1 or KFI97292.1 | -
CDP-diacylglycerol synthetase (n-C16:1) | 1,2-dihexadec-9-enoyl-sn-glycerol 3-phosphate + CTP => CDP-1,2-dihexadec-9-enoylglycerol + PPi + H+ | cytosol | 2.7.7.41 | KFI97397.1 | -
anteisopentadecanoyl-phosphatidate cytidylyltransferase | 1,2-dianteisopentadecanoyl-sn-glycerol 3-phosphate + CTP => PPi + H+ + CDP-1,2-dianteisopentadecanoylglycerol | cytosol | 2.7.7.41 | KFI97397.1 | -
Lysophospholipase L2 (2-acylglycerophosphoglycerol, n-C14:1) | 2-Acyl-sn-glycero-3-phosphoglycerol tetradec-7-enoyl + H2O => H+ + Glycerophosphoglycerol + tetradecenoate | cytosol | 3.1.1.5 | KFI95673.1 | -
NADH:hydrogen-peroxide oxidoreductase | NADH + H2O2 + H+ => 2 H2O + NAD | cytosol | 1.11.1.1 | KFI95648.1 or KFJ01381.1 or KFJ01382.1 | -
1-Deoxy-D-xylulose kinase | 1-Deoxy-D-xylulose + ATP => ADP + H+ + 1-deoxy-D-xylulose5-phosphate | cytosol | 2.7.1.- | KFI95718.1 | -
Maltodextrin glucosidase (dextrin) | Dextrin + 5 H2O => 6 D-Glucose | cytosol | - | KFJ01467.1 | -
3-Phospho-D-glyceroyl phosphate phosphohydrolase | H2O + 1,3-Bisphospho-D-glycerate => Phosphate + H+ + 3-Phosphoglycerate | cytosol | 3.6.1.7 | KFI95680.1 | -
myristoyl-CoA hydrolase | Myristoyl-CoA + H2O => CoA + H+ + Myristic acid | cytosol | 3.1.2.2 | KFJ00036.1 | -
Arbutin 6-phosphate glucohydrolase | H2O + Arbutin-6P <=> D-glucose-6-phosphate + Quinol | cytosol | 3.2.1.86 | KFJ00977.1 or KFI98083.1 | -
D-glucose-6-phosphate aldose-ketose-isomerase | D-glucose-6-phosphate <=> D-fructose-6-phosphate | cytosol | 5.3.1.9 | KFI93299.1 | -
1-octadec-7-enoyl-sn-glycerol 3-phosphate O-acyltransferase (n-C18:1) | Octadecenoyl-ACP + H+ + 1-octadec-11-enoyl-sn-glycerol 3-phosphate => 1,2-dioctadec-11-enoyl-sn-glycerol 3-phosphate + ACP | cytosol | 2.3.1.51 | KFI98058.1 or KFI92010.1 | -
CDP-diacylglycerol synthetase (n-C18:1) | CTP + 1,2-dioctadec-11-enoyl-sn-glycerol 3-phosphate => PPi + H+ + CDP-1,2-dioctadec-11-enoylglycerol | cytosol | 2.7.7.41 | KFI97397.1 | -
6-phospho-beta-glucosidase | H2O + Salicin-6P => D-glucose-6-phosphate + Saligenin | cytosol | - | KFJ00977.1 or KFI98083.1 | -
anteisoheptadecanoyl-phosphatidate cytidylyltransferase | 1,2-dianteisoheptadecanoyl-sn-glycerol 3-phosphate + CTP => CDP-1,2-dianteisoheptadecanoylglycerol + PPi + H+ | cytosol | 2.7.7.41 | KFI97397.1 | -
3-Oxooctodecanoyl-ACP:malonyl-[acyl-carrier-protein] C-acyltransferase (decarboxylating) | hexadecanoyl-acp + Malonyl-acyl-carrierprotein- => CO2 + ACP + 3-Oxooctodecanoyl-ACP | cytosol | 2.3.1.0 | KFI97293.1 or KFI97292.1 | -
3-Hydroxyoctodecanoyl-ACP:NADP+ oxidoreductase | 3-Oxooctodecanoyl-ACP + NADPH + H+ <=> 3-Hydroxyoctodecanoyl-ACP + NADP | cytosol | 1.1.1.0 | KFI97293.1 or KFI97292.1 | -
L-Lactate dehydrogenase (menaquinone) | L-Lactate + Menaquinone 8 => Pyruvate + Menaquinol 8 | cytosol | 1.1.2.3 | KFI97886.1 or KFJ01188.1 or KFI97552.1 | -
Lysophospholipase L2 (2-acylglycerophosphoethanolamine, n-C14:1) | 2-Acyl-sn-glycero-3-phosphoethanolamine tetradec-7-enoyl + H2O => H+ + Glycerophosphoethanolamine + tetradecenoate | cytosol | 3.1.1.5 | KFI95673.1 | -
FACOAL140(ISO) | fa1 + ATP + CoA => fa1coa + PPi + AMP | cytosol | 6.2.1.3 | KFJ01214.1 or KFI92578.1 or KFJ01215.1 or KFI97390.1 | -
CDP-diacylglycerol synthetase (n-C16:0) | 1,2-dihexadecanoyl-sn-glycerol 3-phosphate + CTP => PPi + H+ + CDP-1,2-dihexadecanoylglycerol | cytosol | 2.7.7.41 | KFI97397.1 | -
Glycerone phosphate phosphohydrolase (alkaline optimum) | H2O + Glycerone-phosphate => Phosphate + Glycerone | cytosol | 3.1.3.1, 3.1.3.2 | KFI96829.1 | -
FACOAL170(ISO) | fa11 + ATP + CoA => fa11coa + PPi + AMP | cytosol | 6.2.1.3 | KFJ01214.1 or KFI92578.1 or KFJ01215.1 or KFI97390.1 | -
Lysophospholipase L1 (2-acylglycerophosphoethanolamine, n-C18:0) (periplasm) | H2O + H+ + L-2-Lysophosphatidylethanolamine => Glycerophosphoethanolamine + ocdca | cytosol | 3.1.1.5 | KFI95673.1 | -
FACOAL150(ISO) | fa3 + ATP + CoA => fa3coa + PPi + AMP | cytosol | 6.2.1.3 | KFJ01214.1 or KFI92578.1 or KFJ01215.1 or KFI97390.1 | -
isopentadecanoyl-phosphatidate cytidylyltransferase | 1,2-diisopentadecanoyl-sn-glycerol 3-phosphate + CTP => PPi + H+ + CDP-1,2-diisopentadecanoylglycerol | cytosol | 2.7.7.41 | KFI97397.1 | -
3-Hydroxy-2-methylpropanoate:NAD+ oxidoreductase | 3-Hydroxyisobutyrate + NAD <=> 3-Oxo-2-methylpropanoate + NADH + H+ | cytosol | 1.1.1.31 | KFI97554.1 | -
Dihydrolipoamide:NAD+ oxidoreductase | Dihydrolipoamide + NAD <=> Lipoamide + NADH + H+ | cytosol | 1.8.1.4 | KFJ00890.1 | -
Lysophospholipase L2 (2-acylglycerophosphotidate, n-C14:1) | 2-tetradec-7-enoyl-sn-glycerol 3-phosphate + H2O => 2 H+ + Glycerol-3-phosphate + tetradecenoate | cytosol | 3.1.1.5 | KFI95673.1 | -
murein D,D-endopeptidase (murein4px4px4p) (periplasm) | three disacharide linked murein units (tetrapeptide crosslinked tetrapeptide (A2pm->D-ala) & tetrapeptide corsslinked tetrapeptide (A2pm->D-ala)) (middle of chain) + H2O <=> three disacharide linked murein units (tetrapeptide crosslinked tetrapeptide (A2pm->D-ala), one uncrosslinked tetrapaptide) (middle of chain) | cytosol | - | KFJ01305.1 or KFI97524.1 | -
6-phospho-beta-D-glucosyl-(1->4)-D-glucose 6-phosphoglucohydrolase | cellobiose 6-phoshate + H2O => D-Glucose + D-glucose-6-phosphate | cytosol | 3.2.1.86 | KFJ00977.1 or KFI98083.1 | -
Undecaprenyl-diphospho-N-acetylmuramoyl-(N-acetylglucosamine)- | ATP + NH3 + Undecaprenyl-diphospho-N-acetylmuramoyl--N-acetylglucosamine-L-ala-D-glu-meso-2-6-diaminopimeloyl-D-ala-D-ala => Undecaprenyl-diphospho-N-acetylmuramoyl-(N-acetylglucosamine)-L-alanyl-D-glutaminyl-meso-2,6-diaminopimeloyl-D-alanyl-D-alanine + ADP + Phosphate + H+ | cytosol | 6.3.1.2 | KFI97159.1 or KFJ00888.1 | -
Ferredoxin:NADP+ oxidoreductase | Reducedferredoxin + NADP + H+ <=> Oxidizedferredoxin + NADPH | cytosol | 1.18.1.2 | KFI95714.1 | -
4-amino-2-methyl-5-phosphomethylpyrimidine synthetase | H2O + NAD + AIR <=> NADH + 2 Formate + 4 H+ + 4-Amino-5-phosphomethyl-2-methylpyrimidine | cytosol | - | KFI98823.1 | -
isoheptadecanoyl-phosphatidate cytidylyltransferase | 1,2-diisoheptadecanoyl-sn-glycerol 3-phosphate + CTP => PPi + H+ + CDP-1,2-diisoheptadecanoylglycerol | cytosol | 2.7.7.41 | KFI97397.1 | -
polyphosphate kinase | ATP + PPi + H+ <=> ADP + Triphosphate | cytosol | 2.7.4.1 | KFI96988.1 | -
adenylate kinase (Inorganic triphosphate) | Triphosphate + AMP <=> ADP + PPi | cytosol | - | KFI98013.1 | -
(S)-2-Aceto-2-hydroxybutanoate pyruvate-lyase (carboxylating) | 2-Oxobutyrate + 2-Hydroxyethyl-ThPP <=> TPP + 2-Aceto-2-hydroxybutanoate | cytosol | 2.2.1.6 | KFI94279.1 and KFI94280.1 | -
rxn04132 | 5-Hydroxyisourate + H2O => CO2 + H+ + (R)-Allantoin | cytosol | - | - | -
rxn04133 | H2O + 5-Hydroxyisourate => Allantoin + CO2 + H+ | cytosol | - | - | -
rxn12008 | all-trans-Heptaprenyl diphosphate + Isopentenyldiphosphate => PPi + H+ + Farnesylfarnesylgeraniol | cytosol | 2.5.1.- | - | -
O-Succinylbenzoyl-CoA 1,4-dihydroxy-2-naphthoate-lyase | Succinylbenzoyl-CoA => CoA + 1-4-Dihydroxy-2-naphthoate | cytosol | 4.1.3.36 | - | -
TECA4S | 30 UDP-N-acetyl-D-galactosamine + H2O + 30 UDP-glucose => 30 UDP + 30 H+ + 30 UMP + tcam | cytosol | - | - | -
Hydrogen sulfide oxidation | 2 O2 + H2S => Sulfate + H+ | cytosol | - | - | -
Biotin synthase | Dethiobiotin + H2O + ATP + 2 NAD + H2S => 2 NADH + PPi + AMP + 3 H+ + BIOT | cytosol | - | - | -
stearoyl-UDP-glucosyltransferase (monoglucosyl) | 1,2-Diacyl-sn-glycerol dioctadecanoyl + UDP-glucose => Monoglucosyl-1,2 distearoylglycerol + UDP | cytosol | - | - | -
stearoyl-UDP-glucosyltransferase (diglucosyl) | UDP-glucose + Monoglucosyl-1,2 distearoylglycerol => UDP + Diglucosyl-1,2 distearoylglycerol | cytosol | - | - | -
stearoyl-lipoteichoic acid synthesis (n=24), linked, unsubstituted | 24 CDPglycerol + Diglucosyl-1,2 distearoylglycerol => 24 CMP + 24 H+ + Stearoyllipoteichoic acid (n=24), linked, unsubstituted | cytosol | 2.7.8.12 | - | -
stearoyl-lipoteichoic acid synthesis (n=24), linked, N-acetylglucosamine substituted | 24 UDP-N-acetylglucosamine + Stearoyllipoteichoic acid (n=24), linked, unsubstituted => 24 UDP + Stearoyllipoteichoic acid (n=24), linked, N-acetyl-D-glucosamine | cytosol | 2.7.8.- | - | -
stearoyl-lipoteichoic acid synthesis (n=24), linked, glucose substituted | 24 UDP-glucose + Stearoyllipoteichoic acid (n=24), linked, unsubstituted => 24 UDP + Stearoyllipoteichoic acid (n=24), linked, glucose substituted | cytosol | 2.4.1.52 | - | -
diacylglycerol kinase (n-C18:0) | ATP + 1,2-Diacyl-sn-glycerol dioctadecanoyl => ADP + 1,2-dioctadecanoyl-sn-glycerol 3-phosphate | cytosol | 2.7.1.107 | - | -
CDP-diacylglycerol synthetase (n-C18:0) | 1,2-dioctadecanoyl-sn-glycerol 3-phosphate + CTP => CDP-1,2-dioctadecanoylglycerol + PPi + H+ | cytosol | 2.7.7.41 | KFI97397.1 | -
Adenosine 3',5'-bisphosphate 3'-phosphohydrolase | H2O + Adenosine 3-5-bisphosphate => Phosphate + AMP | cytosol | 3.1.3.7 | - | -
CDP-glycerol:poly(glycerophosphate) glycerophosphotransferase | 45 CDPglycerol + N-Acetyl-beta-D-mannosaminyl-1,4-N-acetyl-D- glucosaminyldiphosphoundecaprenol => 45 CMP + 45 H+ + Prenol-45n teichoic acid | cytosol | 2.7.8.12 | - | -
Poly(glycerol-phosphate) alpha-glucosyltransferase | Prenol-45n teichoic acid + 45 UDP-glucose => 45 UDP + Prenol-45n teichoic acid-glucose substituted | cytosol | 2.4.1.52 | - | -
CYSTATHIONASE-RXN | H2O + (2R)-2-azaniumyl-4-{[(2R)-2-azaniumyl-2-carboxylatoethyl]sulfanyl}butanoate => L-Cysteine + L-Homoserine | cytosol | - | - | -
GLYCOLALD-DEHYDROG-RXN | NAD + Glycolaldehyde => NADH + Glycolate | cytosol | - | - | -
Glycolate oxidase | Glycolate + Ubiquinone-8 <=> Glyoxalate + Ubiquinol-8 | cytosol | - | KFI97044.1 | -
aldehyde dehydrogenase (glyoxylate, NAD) | Glyoxalate + H2O + NAD <=> Oxalate + NADH + 2 H+ | cytosol | - | KFI98791.1 or KFI97486.1 | -
RXN-13329 | NH3 + Glyoxalate => H2O + Iminoglycine | cytosol | - | - | -
Glycolate oxidase | Glycolate + Menaquinone 8 => Glyoxalate + Menaquinol 8 | cytosol | - | KFI97044.1 | -
Glycolate oxidase | 2-Demethylmenaquinone 8 + Glycolate => Glyoxalate + 2-Demethylmenaquinol 8 | cytosol | - | KFI97044.1 | -
fumarate reductase | Fumarate + 2-Demethylmenaquinol 8 => Succinate + 2-Demethylmenaquinone 8 | cytosol | 1.3.99.1 | - | -
4-amino-2-methyl-5-phosphomethylpyrimidine synthetase | H2O + AIR => 2 Formate + 4 H+ + 4-Amino-5-phosphomethyl-2-methylpyrimidine | cytosol | - | - | -
biotin-carboxyl-carrier-protein:carbon-dioxide ligase (ADP-forming) | H2CO3 + Holo-[carboxylase] + ATP => Carboxybiotin-carboxyl-carrier protein + ADP + Phosphate + H+ | cytosol | 6.3.4.14 | (KFI97290.1 or KFI96954.1) and (KFI97290.1 or KFI96954.1) | -
Acetyl-CoA:carbon-dioxide ligase (ADP-forming) | Acetyl-CoA + Carboxybiotin-carboxyl-carrier protein => Malonyl-CoA + Holo-[carboxylase] | cytosol | 6.4.1.2 | KFI97291.1 and KFI97291.1 | -
peptide-methionine:thioredoxin-disulfide S-oxidoreductase | Peptide-L-methionine + H2O + trdox <=> Peptide-L-methionine (R)-S-oxide + trdrd | cytosol | 1.8.4.12 | KFI95684.1 | -
hydrogen peroxide reductase (thioredoxin) | H2O2 + trdrd => 2 H2O + trdox | cytosol | 1.11.1.- | KFI97512.1 | -

Genes: KFJ01214.1, KFI92578.1, KFJ01215.1, KFI97390.1, KFI97030.1, KFI98093.1, KFJ01417.1, KFI96936.1, KFI97846.1, KFI94924.1, KFJ01157.1, KFJ01413.1, KFI94472.1, KFI97510.1, KFJ01412.1, KFJ01156.1, KFJ01416.1, KFI97786.1, KFI98091.1, KFI96996.1, KFI99118.1, KFI92960.1, KFI95765.1, KFI96115.1, KFJ00072.1, KFI99123.1, KFI97787.1, KFI95673.1, KFI95439.1, KFI98058.1, KFI92010.1, KFI97397.1, KFI96106.1, KFI91924.1, KFI98699.1, KFJ01404.1, KFJ01305.1, KFI97524.1, KFI99109.1, KFI97339.1, KFI95658.1, KFI97060.1, KFI97290.1, KFI96954.1, KFI98061.1, KFJ01015.1, KFJ00946.1, KFI97293.1, KFI97292.1, KFI97886.1, KFJ01188.1, KFI97552.1, KFI97159.1, KFJ00888.1, KFI97291.1, KFJ01467.1, KFJ01290.1, KFJ01289.1, KFJ01419.1, KFI94281.1, KFI92093.1, KFI98008.1, KFI97068.1, KFI98791.1, KFI97486.1, KFI94899.1, KFI97981.1, KFI95735.1, KFI96937.1, KFI94271.1, KFI98600.1, KFI98031.1, KFI98706.1, KFI98016.1, KFI98018.1, KFI97392.1, KFI98021.1, KFJ01153.1, KFI97501.1, KFI98010.1, KFI98625.1, KFI98027.1, KFI94282.1, KFJ01152.1, KFI98030.1, KFI98035.1, KFI96946.1, KFI98624.1, KFI98034.1, KFI96961.1, KFJ00939.1, KFI98687.1, KFI98024.1, KFI96947.1, KFJ01418.1, KFI96938.1, KFI95655.1, KFI98032.1, KFI96945.1, KFI98022.1, KFI99080.1, KFI98015.1, KFI93307.1, KFI98033.1, KFJ01343.1, KFI98613.1, KFI97364.1, KFI98028.1, KFI94474.1, KFJ01229.1, KFI98025.1, KFI94268.1, KFI98718.1, KFI98019.1, KFI98020.1, KFI96935.1, KFI98011.1, KFI98809.1, KFJ00900.1, KFI97301.1, KFI98017.1, KFI98007.1, KFI97360.1, KFI98071.1, KFJ00046.1, KFI95753.1, KFI98808.1, KFJ00899.1, KFI98009.1, KFI98029.1, KFI97992.1, KFI98026.1, KFI98705.1, KFI98023.1, KFI98601.1, KFJ01219.1, KFI98717.1, KFJ00036.1, KFI96988.1, KFI96909.1, KFI95648.1, KFJ01381.1, KFJ01382.1, KFI95718.1, KFI95680.1, KFJ00977.1, KFI98083.1, KFI95717.1, KFI97044.1, KFI95684.1, KFI96829.1, KFI93299.1, KFI97554.1, KFJ00890.1, KFI91137.1, KFJ00030.1, KFI98013.1, KFI97512.1, KFI97034.1, KFI95714.1, KFI98823.1, KFI97553.1, KFI94279.1, KFI94280.1, KFI92968.1, KFI98623.1